One subsystem of AGORA2 Helicobacter pylori UM018, a genome-scale metabolic model of Helicobacter pylori UM018, version 2.01: 4 reactions and 1 gene.
Reactions are grouped by the subsystem they have in other AGORA2 strains.

1. GD1b synthase
   CMP-N-acetyl-beta-neuraminate(2-) + ganglioside GM1 <=> CMP + GD1b + H+  (cytoplasm)
   Genes: H264_RS0104480

2. GD2 synthase
   N-Acetyl-D-galactosaminyl-1,4-beta-N-acetylneuraminyl-2,3-alpha-D- galactosyl-1,4-beta-D-glucosylceramide + CMP-N-acetyl-beta-neuraminate(2-) <=> CMP + GD2 + H+  (cytoplasm)
   Genes: H264_RS0104480

3. GQ1 synthase
   CMP-N-acetyl-beta-neuraminate(2-) + GT1a <=> CMP + GQ1 + H+  (cytoplasm)
   Genes: H264_RS0104480

4. GT1b synthase
   CMP-N-acetyl-beta-neuraminate(2-) + N-acetylneuraminosyl-D-galactosyl-N-acetyl-D-galactosaminyl-(N-acetylneuraminosyl)-D-galactosyl-D-glucosylceramide dianion <=> CMP + GT1b + H+  (cytoplasm)
   Genes: H264_RS0104480

Subsystem: O-glycan degradation